One subsystem of The Consensus Genome-Scale Metabolic Model of Yeast (SysBioChalmers/overflow), a genome-scale metabolic model of Saccharomyces cerevisiae S288C: 713 reactions and 32 genes (part 4 of 8).

- 0.0427383 prot_Q06510 [cytoplasm] + cardiolipin (1-18:1, 2-16:1, 3-18:1, 4-16:1) [mitochondrial membrane] + 1-acylglycerophosphocholine (18:0) [mitochondrial membrane] -> monolysocardiolipin (1-18:1, 2-16:1, 4-16:1) [mitochondrial membrane] + phosphatidylcholine (1-18:0, 2-18:1) [mitochondrial membrane]. MLCL (1-18:1, 2-16:1, 4-16:1):PC (1-18:0, 2-18:1) acyltransferase, mitochondrial membrane (reversible) (EC 2.3.1.23), encoded by TAZ1. PMID 22345606.
- 0.0427383 prot_Q06510 [cytoplasm] + monolysocardiolipin (1-18:1, 2-16:1, 4-16:1) [mitochondrial membrane] + phosphatidylcholine (1-18:1, 2-18:1) [mitochondrial membrane] -> cardiolipin (1-18:1, 2-16:1, 3-18:1, 4-16:1) [mitochondrial membrane] + 1-acylglycerophosphocholine (18:1) [mitochondrial membrane]. MLCL (1-18:1, 2-16:1, 4-16:1):PC (1-18:1, 2-18:1) acyltransferase, mitochondrial membrane (EC 2.3.1.23), encoded by TAZ1. PMID 22345606.
- 0.0427383 prot_Q06510 [cytoplasm] + cardiolipin (1-18:1, 2-16:1, 3-18:1, 4-16:1) [mitochondrial membrane] + 1-acylglycerophosphocholine (18:1) [mitochondrial membrane] -> monolysocardiolipin (1-18:1, 2-16:1, 4-16:1) [mitochondrial membrane] + phosphatidylcholine (1-18:1, 2-18:1) [mitochondrial membrane]. MLCL (1-18:1, 2-16:1, 4-16:1):PC (1-18:1, 2-18:1) acyltransferase, mitochondrial membrane (reversible) (EC 2.3.1.23), encoded by TAZ1. PMID 22345606.
- 0.0427383 prot_Q06510 [cytoplasm] + monolysocardiolipin (2-16:1, 3-18:0, 4-16:1) [mitochondrial membrane] + phosphatidylcholine (1-18:1, 2-18:1) [mitochondrial membrane] -> cardiolipin (1-18:1, 2-16:1, 3-18:0, 4-16:1) [mitochondrial membrane] + 1-acylglycerophosphocholine (18:1) [mitochondrial membrane]. MLCL (2-16:1, 3-18:0, 4-16:1):PC (1-18:1, 2-18:1) acyltransferase, mitochondrial membrane (EC 2.3.1.23), encoded by TAZ1. PMID 22345606.
- 8.10821 prot_P53264 [cytoplasm] + H2O [mitochondrial membrane] + cardiolipin (1-18:1, 2-16:1, 3-18:0, 4-16:1) [mitochondrial membrane] -> H+ [mitochondrial membrane] + stearate [mitochondrial membrane] + monolysocardiolipin (1-18:1, 2-16:1, 4-16:1) [mitochondrial membrane]. CL (1-18:1, 2-16:1, 3-18:0, 4-16:1) phospholipase (3-position), mitochondrial membrane (EC 3.5.1.-), encoded by CLD1. PMID 22345606.
- 0.0427383 prot_Q06510 [cytoplasm] + cardiolipin (1-18:1, 2-16:1, 3-18:0, 4-16:1) [mitochondrial membrane] + 1-acylglycerophosphocholine (16:0) [mitochondrial membrane] -> monolysocardiolipin (2-16:1, 3-18:0, 4-16:1) [mitochondrial membrane] + phosphatidylcholine (1-16:0, 2-18:1) [mitochondrial membrane]. MLCL (2-16:1, 3-18:0, 4-16:1):PC (1-16:0, 2-18:1) acyltransferase, mitochondrial membrane (reversible) (EC 2.3.1.23), encoded by TAZ1. PMID 22345606.
- 0.0427383 prot_Q06510 [cytoplasm] + monolysocardiolipin (2-16:1, 3-18:0, 4-16:1) [mitochondrial membrane] + phosphatidylcholine (1-16:0, 2-16:1) [mitochondrial membrane] -> cardiolipin (1-16:1, 2-16:1, 3-18:0, 4-16:1) [mitochondrial membrane] + 1-acylglycerophosphocholine (16:0) [mitochondrial membrane]. MLCL (2-16:1, 3-18:0, 4-16:1):PC (1-16:0, 2-16:1) acyltransferase, mitochondrial membrane (EC 2.3.1.23), encoded by TAZ1. PMID 22345606.
- 8.10821 prot_P53264 [cytoplasm] + H2O [mitochondrial membrane] + cardiolipin (1-16:1, 2-16:1, 3-18:0, 4-16:1) [mitochondrial membrane] -> H+ [mitochondrial membrane] + stearate [mitochondrial membrane] + monolysocardiolipin (1-16:1, 2-16:1, 4-16:1) [mitochondrial membrane]. CL (1-16:1, 2-16:1, 3-18:0, 4-16:1) phospholipase (3-position), mitochondrial membrane (EC 3.5.1.-), encoded by CLD1. PMID 22345606.
- 0.0427383 prot_Q06510 [cytoplasm] + monolysocardiolipin (1-16:1, 2-16:1, 4-16:1) [mitochondrial membrane] + phosphatidylcholine (1-16:0, 2-16:1) [mitochondrial membrane] -> cardiolipin (1-16:1, 2-16:1, 3-16:1, 4-16:1) [mitochondrial membrane] + 1-acylglycerophosphocholine (16:0) [mitochondrial membrane]. MLCL (1-16:1, 2-16:1, 4-16:1):PC (1-16:0, 2-16:1) acyltransferase, mitochondrial membrane (EC 2.3.1.23), encoded by TAZ1. PMID 22345606.
- 0.0427383 prot_Q06510 [cytoplasm] + cardiolipin (1-16:1, 2-16:1, 3-16:1, 4-16:1) [mitochondrial membrane] + 1-acylglycerophosphocholine (16:0) [mitochondrial membrane] -> monolysocardiolipin (1-16:1, 2-16:1, 4-16:1) [mitochondrial membrane] + phosphatidylcholine (1-16:0, 2-16:1) [mitochondrial membrane]. MLCL (1-16:1, 2-16:1, 4-16:1):PC (1-16:0, 2-16:1) acyltransferase, mitochondrial membrane (reversible) (EC 2.3.1.23), encoded by TAZ1. PMID 22345606.
- 0.0427383 prot_Q06510 [cytoplasm] + monolysocardiolipin (1-16:1, 2-16:1, 4-16:1) [mitochondrial membrane] + phosphatidylcholine (1-16:1, 2-16:1) [mitochondrial membrane] -> cardiolipin (1-16:1, 2-16:1, 3-16:1, 4-16:1) [mitochondrial membrane] + 1-acylglycerophosphocholine (16:1) [mitochondrial membrane]. MLCL (1-16:1, 2-16:1, 4-16:1):PC (1-16:1, 2-16:1) acyltransferase, mitochondrial membrane (EC 2.3.1.23), encoded by TAZ1. PMID 22345606.
- 0.0427383 prot_Q06510 [cytoplasm] + cardiolipin (1-16:1, 2-16:1, 3-16:1, 4-16:1) [mitochondrial membrane] + 1-acylglycerophosphocholine (16:1) [mitochondrial membrane] -> monolysocardiolipin (1-16:1, 2-16:1, 4-16:1) [mitochondrial membrane] + phosphatidylcholine (1-16:1, 2-16:1) [mitochondrial membrane]. MLCL (1-16:1, 2-16:1, 4-16:1):PC (1-16:1, 2-16:1) acyltransferase, mitochondrial membrane (reversible) (EC 2.3.1.23), encoded by TAZ1. PMID 22345606.
- 0.0427383 prot_Q06510 [cytoplasm] + monolysocardiolipin (1-16:1, 2-16:1, 4-16:1) [mitochondrial membrane] + phosphatidylcholine (1-18:0, 2-16:1) [mitochondrial membrane] -> cardiolipin (1-16:1, 2-16:1, 3-16:1, 4-16:1) [mitochondrial membrane] + 1-acylglycerophosphocholine (18:0) [mitochondrial membrane]. MLCL (1-16:1, 2-16:1, 4-16:1):PC (1-18:0, 2-16:1) acyltransferase, mitochondrial membrane (EC 2.3.1.23), encoded by TAZ1. PMID 22345606.
- 0.0427383 prot_Q06510 [cytoplasm] + cardiolipin (1-16:1, 2-16:1, 3-16:1, 4-16:1) [mitochondrial membrane] + 1-acylglycerophosphocholine (18:0) [mitochondrial membrane] -> monolysocardiolipin (1-16:1, 2-16:1, 4-16:1) [mitochondrial membrane] + phosphatidylcholine (1-18:0, 2-16:1) [mitochondrial membrane]. MLCL (1-16:1, 2-16:1, 4-16:1):PC (1-18:0, 2-16:1) acyltransferase, mitochondrial membrane (reversible) (EC 2.3.1.23), encoded by TAZ1. PMID 22345606.
- 0.0427383 prot_Q06510 [cytoplasm] + monolysocardiolipin (1-16:1, 2-16:1, 4-16:1) [mitochondrial membrane] + phosphatidylcholine (1-18:1, 2-16:1) [mitochondrial membrane] -> cardiolipin (1-16:1, 2-16:1, 3-16:1, 4-16:1) [mitochondrial membrane] + 1-acylglycerophosphocholine (18:1) [mitochondrial membrane]. MLCL (1-16:1, 2-16:1, 4-16:1):PC (1-18:1, 2-16:1) acyltransferase, mitochondrial membrane (EC 2.3.1.23), encoded by TAZ1. PMID 22345606.
- 0.0427383 prot_Q06510 [cytoplasm] + cardiolipin (1-16:1, 2-16:1, 3-16:1, 4-16:1) [mitochondrial membrane] + 1-acylglycerophosphocholine (18:1) [mitochondrial membrane] -> monolysocardiolipin (1-16:1, 2-16:1, 4-16:1) [mitochondrial membrane] + phosphatidylcholine (1-18:1, 2-16:1) [mitochondrial membrane]. MLCL (1-16:1, 2-16:1, 4-16:1):PC (1-18:1, 2-16:1) acyltransferase, mitochondrial membrane (reversible) (EC 2.3.1.23), encoded by TAZ1. PMID 22345606.
- 0.0427383 prot_Q06510 [cytoplasm] + monolysocardiolipin (1-16:1, 2-16:1, 4-16:1) [mitochondrial membrane] + phosphatidylcholine (1-16:0, 2-18:1) [mitochondrial membrane] -> cardiolipin (1-16:1, 2-16:1, 3-18:1, 4-16:1) [mitochondrial membrane] + 1-acylglycerophosphocholine (16:0) [mitochondrial membrane]. MLCL (1-16:1, 2-16:1, 4-16:1):PC (1-16:0, 2-18:1) acyltransferase, mitochondrial membrane (EC 2.3.1.23), encoded by TAZ1. PMID 22345606.
- 0.0427383 prot_Q06510 [cytoplasm] + cardiolipin (1-16:1, 2-16:1, 3-18:1, 4-16:1) [mitochondrial membrane] + 1-acylglycerophosphocholine (16:0) [mitochondrial membrane] -> monolysocardiolipin (1-16:1, 2-16:1, 4-16:1) [mitochondrial membrane] + phosphatidylcholine (1-16:0, 2-18:1) [mitochondrial membrane]. MLCL (1-16:1, 2-16:1, 4-16:1):PC (1-16:0, 2-18:1) acyltransferase, mitochondrial membrane (reversible) (EC 2.3.1.23), encoded by TAZ1. PMID 22345606.
- 0.0427383 prot_Q06510 [cytoplasm] + monolysocardiolipin (1-16:1, 2-16:1, 4-16:1) [mitochondrial membrane] + phosphatidylcholine (1-16:1, 2-18:1) [mitochondrial membrane] -> cardiolipin (1-16:1, 2-16:1, 3-18:1, 4-16:1) [mitochondrial membrane] + 1-acylglycerophosphocholine (16:1) [mitochondrial membrane]. MLCL (1-16:1, 2-16:1, 4-16:1):PC (1-16:1, 2-18:1) acyltransferase, mitochondrial membrane (EC 2.3.1.23), encoded by TAZ1. PMID 22345606.
- 0.0427383 prot_Q06510 [cytoplasm] + cardiolipin (1-16:1, 2-16:1, 3-18:1, 4-16:1) [mitochondrial membrane] + 1-acylglycerophosphocholine (16:1) [mitochondrial membrane] -> monolysocardiolipin (1-16:1, 2-16:1, 4-16:1) [mitochondrial membrane] + phosphatidylcholine (1-16:1, 2-18:1) [mitochondrial membrane]. MLCL (1-16:1, 2-16:1, 4-16:1):PC (1-16:1, 2-18:1) acyltransferase, mitochondrial membrane (reversible) (EC 2.3.1.23), encoded by TAZ1. PMID 22345606.
- 0.0427383 prot_Q06510 [cytoplasm] + monolysocardiolipin (1-16:1, 2-16:1, 4-16:1) [mitochondrial membrane] + phosphatidylcholine (1-18:0, 2-18:1) [mitochondrial membrane] -> cardiolipin (1-16:1, 2-16:1, 3-18:1, 4-16:1) [mitochondrial membrane] + 1-acylglycerophosphocholine (18:0) [mitochondrial membrane]. MLCL (1-16:1, 2-16:1, 4-16:1):PC (1-18:0, 2-18:1) acyltransferase, mitochondrial membrane (EC 2.3.1.23), encoded by TAZ1. PMID 22345606.
- 0.0427383 prot_Q06510 [cytoplasm] + cardiolipin (1-16:1, 2-16:1, 3-18:1, 4-16:1) [mitochondrial membrane] + 1-acylglycerophosphocholine (18:0) [mitochondrial membrane] -> monolysocardiolipin (1-16:1, 2-16:1, 4-16:1) [mitochondrial membrane] + phosphatidylcholine (1-18:0, 2-18:1) [mitochondrial membrane]. MLCL (1-16:1, 2-16:1, 4-16:1):PC (1-18:0, 2-18:1) acyltransferase, mitochondrial membrane (reversible) (EC 2.3.1.23), encoded by TAZ1. PMID 22345606.
- 0.0427383 prot_Q06510 [cytoplasm] + monolysocardiolipin (1-16:1, 2-16:1, 4-16:1) [mitochondrial membrane] + phosphatidylcholine (1-18:1, 2-18:1) [mitochondrial membrane] -> cardiolipin (1-16:1, 2-16:1, 3-18:1, 4-16:1) [mitochondrial membrane] + 1-acylglycerophosphocholine (18:1) [mitochondrial membrane]. MLCL (1-16:1, 2-16:1, 4-16:1):PC (1-18:1, 2-18:1) acyltransferase, mitochondrial membrane (EC 2.3.1.23), encoded by TAZ1. PMID 22345606.
- 0.0427383 prot_Q06510 [cytoplasm] + cardiolipin (1-16:1, 2-16:1, 3-18:1, 4-16:1) [mitochondrial membrane] + 1-acylglycerophosphocholine (18:1) [mitochondrial membrane] -> monolysocardiolipin (1-16:1, 2-16:1, 4-16:1) [mitochondrial membrane] + phosphatidylcholine (1-18:1, 2-18:1) [mitochondrial membrane]. MLCL (1-16:1, 2-16:1, 4-16:1):PC (1-18:1, 2-18:1) acyltransferase, mitochondrial membrane (reversible) (EC 2.3.1.23), encoded by TAZ1. PMID 22345606.
- 0.0427383 prot_Q06510 [cytoplasm] + monolysocardiolipin (2-16:1, 3-16:0, 4-18:1) [mitochondrial membrane] + phosphatidylcholine (1-18:1, 2-18:1) [mitochondrial membrane] -> cardiolipin (1-18:1, 2-16:1, 3-16:0, 4-18:1) [mitochondrial membrane] + 1-acylglycerophosphocholine (18:1) [mitochondrial membrane]. MLCL (2-16:1, 3-16:0, 4-18:1):PC (1-18:1, 2-18:1) acyltransferase, mitochondrial membrane (EC 2.3.1.23), encoded by TAZ1. PMID 22345606.
- 8.10821 prot_P53264 [cytoplasm] + H2O [mitochondrial membrane] + cardiolipin (1-18:1, 2-16:1, 3-16:0, 4-18:1) [mitochondrial membrane] -> H+ [mitochondrial membrane] + palmitate [mitochondrial membrane] + monolysocardiolipin (1-18:1, 2-16:1, 4-18:1) [mitochondrial membrane]. CL (1-18:1, 2-16:1, 3-16:0, 4-18:1) phospholipase (3-position), mitochondrial membrane (EC 3.5.1.-), encoded by CLD1. PMID 22345606.
- 0.0427383 prot_Q06510 [cytoplasm] + monolysocardiolipin (1-18:1, 2-16:1, 4-18:1) [mitochondrial membrane] + phosphatidylcholine (1-16:0, 2-16:1) [mitochondrial membrane] -> cardiolipin (1-18:1, 2-16:1, 3-16:1, 4-18:1) [mitochondrial membrane] + 1-acylglycerophosphocholine (16:0) [mitochondrial membrane]. MLCL (1-18:1, 2-16:1, 4-18:1):PC (1-16:0, 2-16:1) acyltransferase, mitochondrial membrane (EC 2.3.1.23), encoded by TAZ1. PMID 22345606.
- 0.0427383 prot_Q06510 [cytoplasm] + cardiolipin (1-18:1, 2-16:1, 3-16:1, 4-18:1) [mitochondrial membrane] + 1-acylglycerophosphocholine (16:0) [mitochondrial membrane] -> monolysocardiolipin (1-18:1, 2-16:1, 4-18:1) [mitochondrial membrane] + phosphatidylcholine (1-16:0, 2-16:1) [mitochondrial membrane]. MLCL (1-18:1, 2-16:1, 4-18:1):PC (1-16:0, 2-16:1) acyltransferase, mitochondrial membrane (reversible) (EC 2.3.1.23), encoded by TAZ1. PMID 22345606.
- 0.0427383 prot_Q06510 [cytoplasm] + monolysocardiolipin (1-18:1, 2-16:1, 4-18:1) [mitochondrial membrane] + phosphatidylcholine (1-16:1, 2-16:1) [mitochondrial membrane] -> cardiolipin (1-18:1, 2-16:1, 3-16:1, 4-18:1) [mitochondrial membrane] + 1-acylglycerophosphocholine (16:1) [mitochondrial membrane]. MLCL (1-18:1, 2-16:1, 4-18:1):PC (1-16:1, 2-16:1) acyltransferase, mitochondrial membrane (EC 2.3.1.23), encoded by TAZ1. PMID 22345606.
- 0.0427383 prot_Q06510 [cytoplasm] + cardiolipin (1-18:1, 2-16:1, 3-16:1, 4-18:1) [mitochondrial membrane] + 1-acylglycerophosphocholine (16:1) [mitochondrial membrane] -> monolysocardiolipin (1-18:1, 2-16:1, 4-18:1) [mitochondrial membrane] + phosphatidylcholine (1-16:1, 2-16:1) [mitochondrial membrane]. MLCL (1-18:1, 2-16:1, 4-18:1):PC (1-16:1, 2-16:1) acyltransferase, mitochondrial membrane (reversible) (EC 2.3.1.23), encoded by TAZ1. PMID 22345606.
- 0.0427383 prot_Q06510 [cytoplasm] + monolysocardiolipin (1-18:1, 2-16:1, 4-18:1) [mitochondrial membrane] + phosphatidylcholine (1-18:0, 2-16:1) [mitochondrial membrane] -> cardiolipin (1-18:1, 2-16:1, 3-16:1, 4-18:1) [mitochondrial membrane] + 1-acylglycerophosphocholine (18:0) [mitochondrial membrane]. MLCL (1-18:1, 2-16:1, 4-18:1):PC (1-18:0, 2-16:1) acyltransferase, mitochondrial membrane (EC 2.3.1.23), encoded by TAZ1. PMID 22345606.
- 0.0427383 prot_Q06510 [cytoplasm] + cardiolipin (1-18:1, 2-16:1, 3-16:1, 4-18:1) [mitochondrial membrane] + 1-acylglycerophosphocholine (18:0) [mitochondrial membrane] -> monolysocardiolipin (1-18:1, 2-16:1, 4-18:1) [mitochondrial membrane] + phosphatidylcholine (1-18:0, 2-16:1) [mitochondrial membrane]. MLCL (1-18:1, 2-16:1, 4-18:1):PC (1-18:0, 2-16:1) acyltransferase, mitochondrial membrane (reversible) (EC 2.3.1.23), encoded by TAZ1. PMID 22345606.
- 0.0427383 prot_Q06510 [cytoplasm] + monolysocardiolipin (1-18:1, 2-16:1, 4-18:1) [mitochondrial membrane] + phosphatidylcholine (1-18:1, 2-16:1) [mitochondrial membrane] -> cardiolipin (1-18:1, 2-16:1, 3-16:1, 4-18:1) [mitochondrial membrane] + 1-acylglycerophosphocholine (18:1) [mitochondrial membrane]. MLCL (1-18:1, 2-16:1, 4-18:1):PC (1-18:1, 2-16:1) acyltransferase, mitochondrial membrane (EC 2.3.1.23), encoded by TAZ1. PMID 22345606.
- 0.0427383 prot_Q06510 [cytoplasm] + cardiolipin (1-18:1, 2-16:1, 3-16:1, 4-18:1) [mitochondrial membrane] + 1-acylglycerophosphocholine (18:1) [mitochondrial membrane] -> monolysocardiolipin (1-18:1, 2-16:1, 4-18:1) [mitochondrial membrane] + phosphatidylcholine (1-18:1, 2-16:1) [mitochondrial membrane]. MLCL (1-18:1, 2-16:1, 4-18:1):PC (1-18:1, 2-16:1) acyltransferase, mitochondrial membrane (reversible) (EC 2.3.1.23), encoded by TAZ1. PMID 22345606.
- 0.0427383 prot_Q06510 [cytoplasm] + monolysocardiolipin (1-18:1, 2-16:1, 4-18:1) [mitochondrial membrane] + phosphatidylcholine (1-16:0, 2-18:1) [mitochondrial membrane] -> 1-acylglycerophosphocholine (16:0) [mitochondrial membrane] + cardiolipin (1-18:1, 2-16:1, 3-18:1, 4-18:1) [mitochondrial membrane]. MLCL (1-18:1, 2-16:1, 4-18:1):PC (1-16:0, 2-18:1) acyltransferase, mitochondrial membrane (EC 2.3.1.23), encoded by TAZ1. PMID 22345606.
- 0.0427383 prot_Q06510 [cytoplasm] + cardiolipin (1-16:1, 2-16:1, 3-16:0, 4-16:1) [mitochondrial membrane] + 1-acylglycerophosphocholine (16:0) [mitochondrial membrane] -> monolysocardiolipin (2-16:1, 3-16:0, 4-16:1) [mitochondrial membrane] + phosphatidylcholine (1-16:0, 2-16:1) [mitochondrial membrane]. MLCL (2-16:1, 3-16:0, 4-16:1):PC (1-16:0, 2-16:1) acyltransferase, mitochondrial membrane (reversible) (EC 2.3.1.23), encoded by TAZ1. PMID 22345606.
- 0.0427383 prot_Q06510 [cytoplasm] + monolysocardiolipin (2-16:1, 3-16:0, 4-16:1) [mitochondrial membrane] + phosphatidylcholine (1-16:0, 2-16:1) [mitochondrial membrane] -> cardiolipin (1-16:1, 2-16:1, 3-16:0, 4-16:1) [mitochondrial membrane] + 1-acylglycerophosphocholine (16:0) [mitochondrial membrane]. MLCL (2-16:1, 3-16:0, 4-16:1):PC (1-16:0, 2-16:1) acyltransferase, mitochondrial membrane (EC 2.3.1.23), encoded by TAZ1. PMID 22345606.
- 8.10821 prot_P53264 [cytoplasm] + H2O [mitochondrial membrane] + cardiolipin (1-16:1, 2-16:1, 3-16:0, 4-16:1) [mitochondrial membrane] -> H+ [mitochondrial membrane] + palmitate [mitochondrial membrane] + monolysocardiolipin (1-16:1, 2-16:1, 4-16:1) [mitochondrial membrane]. CL (1-16:1, 2-16:1, 3-16:0, 4-16:1) phospholipase (3-position), mitochondrial membrane (EC 3.5.1.-), encoded by CLD1. PMID 22345606.
- 0.0427383 prot_Q06510 [cytoplasm] + cardiolipin (1-16:1, 2-16:1, 3-16:0, 4-16:1) [mitochondrial membrane] + 1-acylglycerophosphocholine (16:1) [mitochondrial membrane] -> monolysocardiolipin (2-16:1, 3-16:0, 4-16:1) [mitochondrial membrane] + phosphatidylcholine (1-16:1, 2-16:1) [mitochondrial membrane]. MLCL (2-16:1, 3-16:0, 4-16:1):PC (1-16:1, 2-16:1) acyltransferase, mitochondrial membrane (reversible) (EC 2.3.1.23), encoded by TAZ1. PMID 22345606.
- 0.0427383 prot_Q06510 [cytoplasm] + monolysocardiolipin (2-16:1, 3-16:0, 4-16:1) [mitochondrial membrane] + phosphatidylcholine (1-16:1, 2-16:1) [mitochondrial membrane] -> cardiolipin (1-16:1, 2-16:1, 3-16:0, 4-16:1) [mitochondrial membrane] + 1-acylglycerophosphocholine (16:1) [mitochondrial membrane]. MLCL (2-16:1, 3-16:0, 4-16:1):PC (1-16:1, 2-16:1) acyltransferase, mitochondrial membrane (EC 2.3.1.23), encoded by TAZ1. PMID 22345606.
- 0.0427383 prot_Q06510 [cytoplasm] + cardiolipin (1-16:1, 2-16:1, 3-16:0, 4-16:1) [mitochondrial membrane] + 1-acylglycerophosphocholine (18:0) [mitochondrial membrane] -> monolysocardiolipin (2-16:1, 3-16:0, 4-16:1) [mitochondrial membrane] + phosphatidylcholine (1-18:0, 2-16:1) [mitochondrial membrane]. MLCL (2-16:1, 3-16:0, 4-16:1):PC (1-18:0, 2-16:1) acyltransferase, mitochondrial membrane (reversible) (EC 2.3.1.23), encoded by TAZ1. PMID 22345606.
- 0.0427383 prot_Q06510 [cytoplasm] + monolysocardiolipin (2-16:1, 3-16:0, 4-16:1) [mitochondrial membrane] + phosphatidylcholine (1-18:0, 2-16:1) [mitochondrial membrane] -> cardiolipin (1-16:1, 2-16:1, 3-16:0, 4-16:1) [mitochondrial membrane] + 1-acylglycerophosphocholine (18:0) [mitochondrial membrane]. MLCL (2-16:1, 3-16:0, 4-16:1):PC (1-18:0, 2-16:1) acyltransferase, mitochondrial membrane (EC 2.3.1.23), encoded by TAZ1. PMID 22345606.
- 0.0427383 prot_Q06510 [cytoplasm] + cardiolipin (1-16:1, 2-16:1, 3-16:0, 4-16:1) [mitochondrial membrane] + 1-acylglycerophosphocholine (18:1) [mitochondrial membrane] -> monolysocardiolipin (2-16:1, 3-16:0, 4-16:1) [mitochondrial membrane] + phosphatidylcholine (1-18:1, 2-16:1) [mitochondrial membrane]. MLCL (2-16:1, 3-16:0, 4-16:1):PC (1-18:1, 2-16:1) acyltransferase, mitochondrial membrane (reversible) (EC 2.3.1.23), encoded by TAZ1. PMID 22345606.
- 0.0427383 prot_Q06510 [cytoplasm] + monolysocardiolipin (2-16:1, 3-16:0, 4-16:1) [mitochondrial membrane] + phosphatidylcholine (1-18:1, 2-16:1) [mitochondrial membrane] -> cardiolipin (1-16:1, 2-16:1, 3-16:0, 4-16:1) [mitochondrial membrane] + 1-acylglycerophosphocholine (18:1) [mitochondrial membrane]. MLCL (2-16:1, 3-16:0, 4-16:1):PC (1-18:1, 2-16:1) acyltransferase, mitochondrial membrane (EC 2.3.1.23), encoded by TAZ1. PMID 22345606.
- 0.0427383 prot_Q06510 [cytoplasm] + cardiolipin (1-18:1, 2-16:1, 3-16:0, 4-16:1) [mitochondrial membrane] + 1-acylglycerophosphocholine (18:1) [mitochondrial membrane] -> monolysocardiolipin (2-16:1, 3-16:0, 4-16:1) [mitochondrial membrane] + phosphatidylcholine (1-18:1, 2-18:1) [mitochondrial membrane]. MLCL (2-16:1, 3-16:0, 4-16:1):PC (1-18:1, 2-18:1) acyltransferase, mitochondrial membrane (reversible) (EC 2.3.1.23), encoded by TAZ1. PMID 22345606.
- 0.0427383 prot_Q06510 [cytoplasm] + monolysocardiolipin (2-16:1, 3-16:0, 4-16:1) [mitochondrial membrane] + phosphatidylcholine (1-16:0, 2-18:1) [mitochondrial membrane] -> cardiolipin (1-18:1, 2-16:1, 3-16:0, 4-16:1) [mitochondrial membrane] + 1-acylglycerophosphocholine (16:0) [mitochondrial membrane]. MLCL (2-16:1, 3-16:0, 4-16:1):PC (1-16:0, 2-18:1) acyltransferase, mitochondrial membrane (EC 2.3.1.23), encoded by TAZ1. PMID 22345606.
- 0.0427383 prot_Q06510 [cytoplasm] + cardiolipin (1-18:1, 2-16:1, 3-16:0, 4-16:1) [mitochondrial membrane] + 1-acylglycerophosphocholine (16:0) [mitochondrial membrane] -> monolysocardiolipin (2-16:1, 3-16:0, 4-16:1) [mitochondrial membrane] + phosphatidylcholine (1-16:0, 2-18:1) [mitochondrial membrane]. MLCL (2-16:1, 3-16:0, 4-16:1):PC (1-16:0, 2-18:1) acyltransferase, mitochondrial membrane (reversible) (EC 2.3.1.23), encoded by TAZ1. PMID 22345606.
- 0.0427383 prot_Q06510 [cytoplasm] + monolysocardiolipin (2-16:1, 3-16:0, 4-16:1) [mitochondrial membrane] + phosphatidylcholine (1-16:1, 2-18:1) [mitochondrial membrane] -> cardiolipin (1-18:1, 2-16:1, 3-16:0, 4-16:1) [mitochondrial membrane] + 1-acylglycerophosphocholine (16:1) [mitochondrial membrane]. MLCL (2-16:1, 3-16:0, 4-16:1):PC (1-16:1, 2-18:1) acyltransferase, mitochondrial membrane (EC 2.3.1.23), encoded by TAZ1. PMID 22345606.
- 0.0427383 prot_Q06510 [cytoplasm] + cardiolipin (1-18:1, 2-16:1, 3-16:0, 4-16:1) [mitochondrial membrane] + 1-acylglycerophosphocholine (16:1) [mitochondrial membrane] -> monolysocardiolipin (2-16:1, 3-16:0, 4-16:1) [mitochondrial membrane] + phosphatidylcholine (1-16:1, 2-18:1) [mitochondrial membrane]. MLCL (2-16:1, 3-16:0, 4-16:1):PC (1-16:1, 2-18:1) acyltransferase, mitochondrial membrane (reversible) (EC 2.3.1.23), encoded by TAZ1. PMID 22345606.
- 0.0427383 prot_Q06510 [cytoplasm] + monolysocardiolipin (2-16:1, 3-16:0, 4-16:1) [mitochondrial membrane] + phosphatidylcholine (1-18:0, 2-18:1) [mitochondrial membrane] -> cardiolipin (1-18:1, 2-16:1, 3-16:0, 4-16:1) [mitochondrial membrane] + 1-acylglycerophosphocholine (18:0) [mitochondrial membrane]. MLCL (2-16:1, 3-16:0, 4-16:1):PC (1-18:0, 2-18:1) acyltransferase, mitochondrial membrane (EC 2.3.1.23), encoded by TAZ1. PMID 22345606.
- 0.0427383 prot_Q06510 [cytoplasm] + cardiolipin (1-18:1, 2-16:1, 3-16:0, 4-16:1) [mitochondrial membrane] + 1-acylglycerophosphocholine (18:0) [mitochondrial membrane] -> monolysocardiolipin (2-16:1, 3-16:0, 4-16:1) [mitochondrial membrane] + phosphatidylcholine (1-18:0, 2-18:1) [mitochondrial membrane]. MLCL (2-16:1, 3-16:0, 4-16:1):PC (1-18:0, 2-18:1) acyltransferase, mitochondrial membrane (reversible) (EC 2.3.1.23), encoded by TAZ1. PMID 22345606.
- 0.0427383 prot_Q06510 [cytoplasm] + monolysocardiolipin (2-16:1, 3-18:0, 4-16:1) [mitochondrial membrane] + phosphatidylcholine (1-18:0, 2-18:1) [mitochondrial membrane] -> cardiolipin (1-18:1, 2-16:1, 3-18:0, 4-16:1) [mitochondrial membrane] + 1-acylglycerophosphocholine (18:0) [mitochondrial membrane]. MLCL (2-16:1, 3-18:0, 4-16:1):PC (1-18:0, 2-18:1) acyltransferase, mitochondrial membrane (EC 2.3.1.23), encoded by TAZ1. PMID 22345606.
- 0.0427383 prot_Q06510 [cytoplasm] + cardiolipin (1-18:1, 2-16:1, 3-18:0, 4-16:1) [mitochondrial membrane] + 1-acylglycerophosphocholine (16:1) [mitochondrial membrane] -> monolysocardiolipin (2-16:1, 3-18:0, 4-16:1) [mitochondrial membrane] + phosphatidylcholine (1-16:1, 2-18:1) [mitochondrial membrane]. MLCL (2-16:1, 3-18:0, 4-16:1):PC (1-16:1, 2-18:1) acyltransferase, mitochondrial membrane (reversible) (EC 2.3.1.23), encoded by TAZ1. PMID 22345606.
- 0.0427383 prot_Q06510 [cytoplasm] + monolysocardiolipin (2-16:1, 3-18:0, 4-16:1) [mitochondrial membrane] + phosphatidylcholine (1-16:1, 2-16:1) [mitochondrial membrane] -> cardiolipin (1-16:1, 2-16:1, 3-18:0, 4-16:1) [mitochondrial membrane] + 1-acylglycerophosphocholine (16:1) [mitochondrial membrane]. MLCL (2-16:1, 3-18:0, 4-16:1):PC (1-16:1, 2-16:1) acyltransferase, mitochondrial membrane (EC 2.3.1.23), encoded by TAZ1. PMID 22345606.
- 0.0427383 prot_Q06510 [cytoplasm] + cardiolipin (1-16:1, 2-16:1, 3-18:0, 4-16:1) [mitochondrial membrane] + 1-acylglycerophosphocholine (16:0) [mitochondrial membrane] -> monolysocardiolipin (2-16:1, 3-18:0, 4-16:1) [mitochondrial membrane] + phosphatidylcholine (1-16:0, 2-16:1) [mitochondrial membrane]. MLCL (2-16:1, 3-18:0, 4-16:1):PC (1-16:0, 2-16:1) acyltransferase, mitochondrial membrane (reversible) (EC 2.3.1.23), encoded by TAZ1. PMID 22345606.
- 0.0427383 prot_Q06510 [cytoplasm] + monolysocardiolipin (2-16:1, 3-18:0, 4-16:1) [mitochondrial membrane] + phosphatidylcholine (1-18:0, 2-16:1) [mitochondrial membrane] -> cardiolipin (1-16:1, 2-16:1, 3-18:0, 4-16:1) [mitochondrial membrane] + 1-acylglycerophosphocholine (18:0) [mitochondrial membrane]. MLCL (2-16:1, 3-18:0, 4-16:1):PC (1-18:0, 2-16:1) acyltransferase, mitochondrial membrane (EC 2.3.1.23), encoded by TAZ1. PMID 22345606.
- 0.0427383 prot_Q06510 [cytoplasm] + cardiolipin (1-16:1, 2-16:1, 3-18:0, 4-16:1) [mitochondrial membrane] + 1-acylglycerophosphocholine (16:1) [mitochondrial membrane] -> monolysocardiolipin (2-16:1, 3-18:0, 4-16:1) [mitochondrial membrane] + phosphatidylcholine (1-16:1, 2-16:1) [mitochondrial membrane]. MLCL (2-16:1, 3-18:0, 4-16:1):PC (1-16:1, 2-16:1) acyltransferase, mitochondrial membrane (reversible) (EC 2.3.1.23), encoded by TAZ1. PMID 22345606.
- 0.0427383 prot_Q06510 [cytoplasm] + monolysocardiolipin (2-16:1, 3-18:0, 4-16:1) [mitochondrial membrane] + phosphatidylcholine (1-18:1, 2-16:1) [mitochondrial membrane] -> cardiolipin (1-16:1, 2-16:1, 3-18:0, 4-16:1) [mitochondrial membrane] + 1-acylglycerophosphocholine (18:1) [mitochondrial membrane]. MLCL (2-16:1, 3-18:0, 4-16:1):PC (1-18:1, 2-16:1) acyltransferase, mitochondrial membrane (EC 2.3.1.23), encoded by TAZ1. PMID 22345606.
- 0.0427383 prot_Q06510 [cytoplasm] + cardiolipin (1-16:1, 2-16:1, 3-18:0, 4-16:1) [mitochondrial membrane] + 1-acylglycerophosphocholine (18:0) [mitochondrial membrane] -> monolysocardiolipin (2-16:1, 3-18:0, 4-16:1) [mitochondrial membrane] + phosphatidylcholine (1-18:0, 2-16:1) [mitochondrial membrane]. MLCL (2-16:1, 3-18:0, 4-16:1):PC (1-18:0, 2-16:1) acyltransferase, mitochondrial membrane (reversible) (EC 2.3.1.23), encoded by TAZ1. PMID 22345606.
- 0.0427383 prot_Q06510 [cytoplasm] + monolysocardiolipin (2-16:1, 3-18:0, 4-16:1) [mitochondrial membrane] + phosphatidylcholine (1-16:0, 2-18:1) [mitochondrial membrane] -> cardiolipin (1-18:1, 2-16:1, 3-18:0, 4-16:1) [mitochondrial membrane] + 1-acylglycerophosphocholine (16:0) [mitochondrial membrane]. MLCL (2-16:1, 3-18:0, 4-16:1):PC (1-16:0, 2-18:1) acyltransferase, mitochondrial membrane (EC 2.3.1.23), encoded by TAZ1. PMID 22345606.
- 0.0427383 prot_Q06510 [cytoplasm] + cardiolipin (1-18:1, 2-16:1, 3-18:0, 4-16:1) [mitochondrial membrane] + 1-acylglycerophosphocholine (18:0) [mitochondrial membrane] -> monolysocardiolipin (2-16:1, 3-18:0, 4-16:1) [mitochondrial membrane] + phosphatidylcholine (1-18:0, 2-18:1) [mitochondrial membrane]. MLCL (2-16:1, 3-18:0, 4-16:1):PC (1-18:0, 2-18:1) acyltransferase, mitochondrial membrane (reversible) (EC 2.3.1.23), encoded by TAZ1. PMID 22345606.
- 0.0427383 prot_Q06510 [cytoplasm] + monolysocardiolipin (2-16:1, 3-18:0, 4-16:1) [mitochondrial membrane] + phosphatidylcholine (1-16:1, 2-18:1) [mitochondrial membrane] -> cardiolipin (1-18:1, 2-16:1, 3-18:0, 4-16:1) [mitochondrial membrane] + 1-acylglycerophosphocholine (16:1) [mitochondrial membrane]. MLCL (2-16:1, 3-18:0, 4-16:1):PC (1-16:1, 2-18:1) acyltransferase, mitochondrial membrane (EC 2.3.1.23), encoded by TAZ1. PMID 22345606.
- 0.0427383 prot_Q06510 [cytoplasm] + cardiolipin (1-18:1, 2-16:1, 3-18:0, 4-16:1) [mitochondrial membrane] + 1-acylglycerophosphocholine (18:1) [mitochondrial membrane] -> monolysocardiolipin (2-16:1, 3-18:0, 4-16:1) [mitochondrial membrane] + phosphatidylcholine (1-18:1, 2-18:1) [mitochondrial membrane]. MLCL (2-16:1, 3-18:0, 4-16:1):PC (1-18:1, 2-18:1) acyltransferase, mitochondrial membrane (reversible) (EC 2.3.1.23), encoded by TAZ1. PMID 22345606.
- 0.0427383 prot_Q06510 [cytoplasm] + monolysocardiolipin (2-18:1, 3-16:0, 4-16:1) [mitochondrial membrane] + phosphatidylcholine (1-18:1, 2-18:1) [mitochondrial membrane] -> 1-acylglycerophosphocholine (18:1) [mitochondrial membrane] + cardiolipin (1-18:1, 2-18:1, 3-16:0, 4-16:1) [mitochondrial membrane]. MLCL (2-18:1, 3-16:0, 4-16:1):PC (1-18:1, 2-18:1) acyltransferase, mitochondrial membrane (EC 2.3.1.23), encoded by TAZ1. PMID 22345606.
- 0.0427383 prot_Q06510 [cytoplasm] + cardiolipin (1-16:1, 2-16:1, 3-18:0, 4-16:1) [mitochondrial membrane] + 1-acylglycerophosphocholine (18:1) [mitochondrial membrane] -> monolysocardiolipin (2-16:1, 3-18:0, 4-16:1) [mitochondrial membrane] + phosphatidylcholine (1-18:1, 2-16:1) [mitochondrial membrane]. MLCL (2-16:1, 3-18:0, 4-16:1):PC (1-18:1, 2-16:1) acyltransferase, mitochondrial membrane (reversible) (EC 2.3.1.23), encoded by TAZ1. PMID 22345606.
- 0.0427383 prot_Q06510 [cytoplasm] + monolysocardiolipin (2-16:1, 3-16:0, 4-18:1) [mitochondrial membrane] + phosphatidylcholine (1-18:1, 2-16:1) [mitochondrial membrane] -> cardiolipin (1-16:1, 2-16:1, 3-16:0, 4-18:1) [mitochondrial membrane] + 1-acylglycerophosphocholine (18:1) [mitochondrial membrane]. MLCL (2-16:1, 3-16:0, 4-18:1):PC (1-18:1, 2-16:1) acyltransferase, mitochondrial membrane (EC 2.3.1.23), encoded by TAZ1. PMID 22345606.
- 8.10821 prot_P53264 [cytoplasm] + H2O [mitochondrial membrane] + cardiolipin (1-16:1, 2-16:1, 3-16:0, 4-18:1) [mitochondrial membrane] -> H+ [mitochondrial membrane] + palmitate [mitochondrial membrane] + monolysocardiolipin (1-16:1, 2-16:1, 4-18:1) [mitochondrial membrane]. CL (1-16:1, 2-16:1, 3-16:0, 4-18:1) phospholipase (3-position), mitochondrial membrane (EC 3.5.1.-), encoded by CLD1. PMID 22345606.
- 0.0427383 prot_Q06510 [cytoplasm] + monolysocardiolipin (1-16:1, 2-16:1, 4-18:1) [mitochondrial membrane] + phosphatidylcholine (1-16:0, 2-16:1) [mitochondrial membrane] -> cardiolipin (1-16:1, 2-16:1, 3-16:1, 4-18:1) [mitochondrial membrane] + 1-acylglycerophosphocholine (16:0) [mitochondrial membrane]. MLCL (1-16:1, 2-16:1, 4-18:1):PC (1-16:0, 2-16:1) acyltransferase, mitochondrial membrane (EC 2.3.1.23), encoded by TAZ1. PMID 22345606.
- 0.0427383 prot_Q06510 [cytoplasm] + cardiolipin (1-16:1, 2-16:1, 3-16:1, 4-18:1) [mitochondrial membrane] + 1-acylglycerophosphocholine (16:0) [mitochondrial membrane] -> monolysocardiolipin (1-16:1, 2-16:1, 4-18:1) [mitochondrial membrane] + phosphatidylcholine (1-16:0, 2-16:1) [mitochondrial membrane]. MLCL (1-16:1, 2-16:1, 4-18:1):PC (1-16:0, 2-16:1) acyltransferase, mitochondrial membrane (reversible) (EC 2.3.1.23), encoded by TAZ1. PMID 22345606.
- 0.0427383 prot_Q06510 [cytoplasm] + monolysocardiolipin (1-16:1, 2-16:1, 4-18:1) [mitochondrial membrane] + phosphatidylcholine (1-16:1, 2-16:1) [mitochondrial membrane] -> cardiolipin (1-16:1, 2-16:1, 3-16:1, 4-18:1) [mitochondrial membrane] + 1-acylglycerophosphocholine (16:1) [mitochondrial membrane]. MLCL (1-16:1, 2-16:1, 4-18:1):PC (1-16:1, 2-16:1) acyltransferase, mitochondrial membrane (EC 2.3.1.23), encoded by TAZ1. PMID 22345606.
- 0.0427383 prot_Q06510 [cytoplasm] + cardiolipin (1-16:1, 2-16:1, 3-16:1, 4-18:1) [mitochondrial membrane] + 1-acylglycerophosphocholine (16:1) [mitochondrial membrane] -> monolysocardiolipin (1-16:1, 2-16:1, 4-18:1) [mitochondrial membrane] + phosphatidylcholine (1-16:1, 2-16:1) [mitochondrial membrane]. MLCL (1-16:1, 2-16:1, 4-18:1):PC (1-16:1, 2-16:1) acyltransferase, mitochondrial membrane (reversible) (EC 2.3.1.23), encoded by TAZ1. PMID 22345606.
- 0.0427383 prot_Q06510 [cytoplasm] + monolysocardiolipin (1-16:1, 2-16:1, 4-18:1) [mitochondrial membrane] + phosphatidylcholine (1-18:0, 2-16:1) [mitochondrial membrane] -> cardiolipin (1-16:1, 2-16:1, 3-16:1, 4-18:1) [mitochondrial membrane] + 1-acylglycerophosphocholine (18:0) [mitochondrial membrane]. MLCL (1-16:1, 2-16:1, 4-18:1):PC (1-18:0, 2-16:1) acyltransferase, mitochondrial membrane (EC 2.3.1.23), encoded by TAZ1. PMID 22345606.
- 0.0427383 prot_Q06510 [cytoplasm] + cardiolipin (1-16:1, 2-16:1, 3-16:1, 4-18:1) [mitochondrial membrane] + 1-acylglycerophosphocholine (18:0) [mitochondrial membrane] -> monolysocardiolipin (1-16:1, 2-16:1, 4-18:1) [mitochondrial membrane] + phosphatidylcholine (1-18:0, 2-16:1) [mitochondrial membrane]. MLCL (1-16:1, 2-16:1, 4-18:1):PC (1-18:0, 2-16:1) acyltransferase, mitochondrial membrane (reversible) (EC 2.3.1.23), encoded by TAZ1. PMID 22345606.
- 0.0427383 prot_Q06510 [cytoplasm] + monolysocardiolipin (1-16:1, 2-16:1, 4-18:1) [mitochondrial membrane] + phosphatidylcholine (1-18:1, 2-16:1) [mitochondrial membrane] -> cardiolipin (1-16:1, 2-16:1, 3-16:1, 4-18:1) [mitochondrial membrane] + 1-acylglycerophosphocholine (18:1) [mitochondrial membrane]. MLCL (1-16:1, 2-16:1, 4-18:1):PC (1-18:1, 2-16:1) acyltransferase, mitochondrial membrane (EC 2.3.1.23), encoded by TAZ1. PMID 22345606.
- 0.0427383 prot_Q06510 [cytoplasm] + cardiolipin (1-16:1, 2-16:1, 3-16:1, 4-18:1) [mitochondrial membrane] + 1-acylglycerophosphocholine (18:1) [mitochondrial membrane] -> monolysocardiolipin (1-16:1, 2-16:1, 4-18:1) [mitochondrial membrane] + phosphatidylcholine (1-18:1, 2-16:1) [mitochondrial membrane]. MLCL (1-16:1, 2-16:1, 4-18:1):PC (1-18:1, 2-16:1) acyltransferase, mitochondrial membrane (reversible) (EC 2.3.1.23), encoded by TAZ1. PMID 22345606.
- 0.0427383 prot_Q06510 [cytoplasm] + monolysocardiolipin (1-16:1, 2-16:1, 4-18:1) [mitochondrial membrane] + phosphatidylcholine (1-16:0, 2-18:1) [mitochondrial membrane] -> 1-acylglycerophosphocholine (16:0) [mitochondrial membrane] + cardiolipin (1-16:1, 2-16:1, 3-18:1, 4-18:1) [mitochondrial membrane]. MLCL (1-16:1, 2-16:1, 4-18:1):PC (1-16:0, 2-18:1) acyltransferase, mitochondrial membrane (EC 2.3.1.23), encoded by TAZ1. PMID 22345606.
- 0.0427383 prot_Q06510 [cytoplasm] + cardiolipin (1-16:1, 2-16:1, 3-16:0, 4-18:1) [mitochondrial membrane] + 1-acylglycerophosphocholine (16:0) [mitochondrial membrane] -> monolysocardiolipin (2-16:1, 3-16:0, 4-18:1) [mitochondrial membrane] + phosphatidylcholine (1-16:0, 2-16:1) [mitochondrial membrane]. MLCL (2-16:1, 3-16:0, 4-18:1):PC (1-16:0, 2-16:1) acyltransferase, mitochondrial membrane (reversible) (EC 2.3.1.23), encoded by TAZ1. PMID 22345606.
- 0.0427383 prot_Q06510 [cytoplasm] + monolysocardiolipin (2-16:1, 3-16:0, 4-18:1) [mitochondrial membrane] + phosphatidylcholine (1-16:0, 2-16:1) [mitochondrial membrane] -> cardiolipin (1-16:1, 2-16:1, 3-16:0, 4-18:1) [mitochondrial membrane] + 1-acylglycerophosphocholine (16:0) [mitochondrial membrane]. MLCL (2-16:1, 3-16:0, 4-18:1):PC (1-16:0, 2-16:1) acyltransferase, mitochondrial membrane (EC 2.3.1.23), encoded by TAZ1. PMID 22345606.
- 0.0427383 prot_Q06510 [cytoplasm] + cardiolipin (1-16:1, 2-16:1, 3-16:0, 4-18:1) [mitochondrial membrane] + 1-acylglycerophosphocholine (16:1) [mitochondrial membrane] -> monolysocardiolipin (2-16:1, 3-16:0, 4-18:1) [mitochondrial membrane] + phosphatidylcholine (1-16:1, 2-16:1) [mitochondrial membrane]. MLCL (2-16:1, 3-16:0, 4-18:1):PC (1-16:1, 2-16:1) acyltransferase, mitochondrial membrane (reversible) (EC 2.3.1.23), encoded by TAZ1. PMID 22345606.
- 0.0427383 prot_Q06510 [cytoplasm] + monolysocardiolipin (2-16:1, 3-16:0, 4-18:1) [mitochondrial membrane] + phosphatidylcholine (1-16:1, 2-16:1) [mitochondrial membrane] -> cardiolipin (1-16:1, 2-16:1, 3-16:0, 4-18:1) [mitochondrial membrane] + 1-acylglycerophosphocholine (16:1) [mitochondrial membrane]. MLCL (2-16:1, 3-16:0, 4-18:1):PC (1-16:1, 2-16:1) acyltransferase, mitochondrial membrane (EC 2.3.1.23), encoded by TAZ1. PMID 22345606.
- 0.0427383 prot_Q06510 [cytoplasm] + cardiolipin (1-16:1, 2-16:1, 3-16:0, 4-18:1) [mitochondrial membrane] + 1-acylglycerophosphocholine (18:0) [mitochondrial membrane] -> monolysocardiolipin (2-16:1, 3-16:0, 4-18:1) [mitochondrial membrane] + phosphatidylcholine (1-18:0, 2-16:1) [mitochondrial membrane]. MLCL (2-16:1, 3-16:0, 4-18:1):PC (1-18:0, 2-16:1) acyltransferase, mitochondrial membrane (reversible) (EC 2.3.1.23), encoded by TAZ1. PMID 22345606.
- 0.0427383 prot_Q06510 [cytoplasm] + monolysocardiolipin (2-16:1, 3-16:0, 4-18:1) [mitochondrial membrane] + phosphatidylcholine (1-18:0, 2-16:1) [mitochondrial membrane] -> cardiolipin (1-16:1, 2-16:1, 3-16:0, 4-18:1) [mitochondrial membrane] + 1-acylglycerophosphocholine (18:0) [mitochondrial membrane]. MLCL (2-16:1, 3-16:0, 4-18:1):PC (1-18:0, 2-16:1) acyltransferase, mitochondrial membrane (EC 2.3.1.23), encoded by TAZ1. PMID 22345606.
- 0.0427383 prot_Q06510 [cytoplasm] + cardiolipin (1-16:1, 2-16:1, 3-16:0, 4-18:1) [mitochondrial membrane] + 1-acylglycerophosphocholine (18:1) [mitochondrial membrane] -> monolysocardiolipin (2-16:1, 3-16:0, 4-18:1) [mitochondrial membrane] + phosphatidylcholine (1-18:1, 2-16:1) [mitochondrial membrane]. MLCL (2-16:1, 3-16:0, 4-18:1):PC (1-18:1, 2-16:1) acyltransferase, mitochondrial membrane (reversible) (EC 2.3.1.23), encoded by TAZ1. PMID 22345606.
- 0.0427383 prot_Q06510 [cytoplasm] + monolysocardiolipin (2-16:1, 3-16:0, 4-18:1) [mitochondrial membrane] + phosphatidylcholine (1-16:0, 2-18:1) [mitochondrial membrane] -> cardiolipin (1-18:1, 2-16:1, 3-16:0, 4-18:1) [mitochondrial membrane] + 1-acylglycerophosphocholine (16:0) [mitochondrial membrane]. MLCL (2-16:1, 3-16:0, 4-18:1):PC (1-16:0, 2-18:1) acyltransferase, mitochondrial membrane (EC 2.3.1.23), encoded by TAZ1. PMID 22345606.

Subsystem: Glycerophospholipid metabolism